Biosynthesis of cofactors - Neobacillus cucumis (part 1 of 2)
KEGG pathway ncm01240
Organism: Neobacillus cucumis (Prokaryotes > Bacteria > Bacilli > Neobacillus)
Genes are placed on KEGG's reference pathway by orthology. The organism may not use every step.
Only part of this genome's gene assignments is listed here.
Class: Pathway map

## Riboflavin biosynthesis, plants and bacteria, GTP => riboflavin/FMN/FAD (module M00125, complete in this genome)
1. GTP => 2,5-Diamino-6-(5-phospho-D-ribosylamino)pyrimidin-4(3H)-one. GTP + 4 H2O <=> Formate + 2,5-Diamino-6-(5-phospho-D-ribosylamino)pyrimidin-4(3H)-one + 2 Orthophosphate (R00425, EC 3.5.4.25). Catalysed by GTP cyclohydrolase II: QNK12_11355; 3,4-dihydroxy 2-butanone 4-phosphate synthase / GTP cyclohydrolase II: QNK12_11625.
2. 2,5-Diamino-6-(5-phospho-D-ribosylamino)pyrimidin-4(3H)-one => 5-Amino-6-(5'-phosphoribosylamino)uracil. 2,5-Diamino-6-(5-phospho-D-ribosylamino)pyrimidin-4(3H)-one + H2O <=> 5-Amino-6-(5'-phosphoribosylamino)uracil + Ammonia (R03459, EC 3.5.4.26). Catalysed by diaminohydroxyphosphoribosylaminopyrimidine deaminase / 5-amino-6-(5-phosphoribosylamino)uracil reductase: ribD (QNK12_11360), ribD (QNK12_11615).
3. 5-Amino-6-(5'-phosphoribosylamino)uracil => 5-Amino-6-(5'-phospho-D-ribitylamino)uracil. 5-Amino-6-(5'-phospho-D-ribitylamino)uracil + NADP+ <=> 5-Amino-6-(5'-phosphoribosylamino)uracil + NADPH + H+ (R03458, EC 1.1.1.193). Catalysed by diaminohydroxyphosphoribosylaminopyrimidine deaminase / 5-amino-6-(5-phosphoribosylamino)uracil reductase: ribD.
4. 5-Amino-6-(5'-phospho-D-ribitylamino)uracil => 5-Amino-6-(1-D-ribitylamino)uracil. 5-Amino-6-(5'-phospho-D-ribitylamino)uracil + H2O <=> 5-Amino-6-(1-D-ribitylamino)uracil + Orthophosphate (R07280, EC 3.1.3.104). Catalysed by 5-amino-6-(5-phospho-D-ribitylamino)uracil phosphatase: QNK12_06720, QNK12_11580.
5. New starting compound: D-Ribulose 5-phosphate => L-3,4-Dihydroxybutan-2-one 4-phosphate. D-Ribulose 5-phosphate <=> L-3,4-Dihydroxybutan-2-one 4-phosphate + Formate (R07281, EC 4.1.99.12). Catalysed by 3,4-dihydroxy 2-butanone 4-phosphate synthase / GTP cyclohydrolase II: QNK12_11625.
6. 5-Amino-6-(1-D-ribitylamino)uracil + L-3,4-Dihydroxybutan-2-one 4-phosphate => 6,7-Dimethyl-8-(D-ribityl)lumazine. 5-Amino-6-(1-D-ribitylamino)uracil + L-3,4-Dihydroxybutan-2-one 4-phosphate <=> 6,7-Dimethyl-8-(D-ribityl)lumazine + 2 H2O + Orthophosphate (R04457, EC 2.5.1.78). Catalysed by 6,7-dimethyl-8-ribityllumazine synthase: ribE (QNK12_11630).
7. 6,7-Dimethyl-8-(D-ribityl)lumazine => Riboflavin. 2 6,7-Dimethyl-8-(D-ribityl)lumazine <=> Riboflavin + 5-Amino-6-(1-D-ribitylamino)uracil (R00066, EC 2.5.1.9). Catalysed by riboflavin synthase: ribE (QNK12_11620).
8. Riboflavin => FMN. ATP + Riboflavin <=> ADP + FMN (R00549, EC 2.7.1.26). Catalysed by riboflavin kinase / FMN adenylyltransferase: QNK12_02835, QNK12_05465, ribF (QNK12_09140), QNK12_10795.
9. FMN => FAD. ATP + FMN <=> Diphosphate + FAD (R00161, EC 2.7.7.2). Catalysed by riboflavin kinase / FMN adenylyltransferase: QNK12_02835, QNK12_05465, ribF, QNK12_10795.

## Menaquinone biosynthesis, chorismate (+ polyprenyl-PP) => menaquinol (module M00116, complete in this genome)
1. Chorismate <=> Isochorismate (R01717, EC 5.4.4.2). Catalysed by menaquinone-specific isochorismate synthase: QNK12_24925.
2. Isochorismate => 2-Succinyl-5-enolpyruvyl-6-hydroxy-3-cyclohexene-1-carboxylate. Isochorismate + 2-Oxoglutarate <=> 2-Succinyl-5-enolpyruvyl-6-hydroxy-3-cyclohexene-1-carboxylate + CO2 (R08165, EC 2.2.1.9). Catalysed by 2-succinyl-5-enolpyruvyl-6-hydroxy-3-cyclohexene-1-carboxylate synthase: menD (QNK12_24920).
3. 2-Succinyl-5-enolpyruvyl-6-hydroxy-3-cyclohexene-1-carboxylate => (1R,6R)-6-Hydroxy-2-succinylcyclohexa-2,4-diene-1-carboxylate. 2-Succinyl-5-enolpyruvyl-6-hydroxy-3-cyclohexene-1-carboxylate <=> (1R,6R)-6-Hydroxy-2-succinylcyclohexa-2,4-diene-1-carboxylate + Pyruvate (R08166, EC 4.2.99.20). Catalysed by 2-succinyl-6-hydroxy-2,4-cyclohexadiene-1-carboxylate synthase: menH (QNK12_24915).
4. (1R,6R)-6-Hydroxy-2-succinylcyclohexa-2,4-diene-1-carboxylate => 2-Succinylbenzoate. 2-Succinylbenzoate + H2O <=> (1R,6R)-6-Hydroxy-2-succinylcyclohexa-2,4-diene-1-carboxylate (R04031, EC 4.2.1.113). Catalysed by o-succinylbenzoate synthase: menC (QNK12_12285), menC (QNK12_27275), menC (QNK12_29680).
5. 2-Succinylbenzoate => 2-Succinylbenzoyl-CoA. ATP + 2-Succinylbenzoate + CoA <=> AMP + Diphosphate + 2-Succinylbenzoyl-CoA (R04030, EC 6.2.1.26). Catalysed by o-succinylbenzoate---CoA ligase: QNK12_24905.
6. 2-Succinylbenzoyl-CoA => 1,4-Dihydroxy-2-naphthoyl-CoA. 2-Succinylbenzoyl-CoA <=> 1,4-Dihydroxy-2-naphthoyl-CoA + H2O (R07263, EC 4.1.3.36). Catalysed by naphthoate synthase: menB (QNK12_24910).
7. 1,4-Dihydroxy-2-naphthoyl-CoA => 1,4-Dihydroxy-2-naphthoate. 1,4-Dihydroxy-2-naphthoyl-CoA + H2O <=> 1,4-Dihydroxy-2-naphthoate + CoA (R07262, EC 3.1.2.28). Catalysed by 1,4-dihydroxy-2-naphthoyl-CoA hydrolase: QNK12_26145.
8. 1,4-Dihydroxy-2-naphthoate + all-trans-Polyprenyl diphosphate => Demethylmenaquinol. all-trans-Polyprenyl diphosphate + 1,4-Dihydroxy-2-naphthoate <=> Demethylmenaquinol + Diphosphate + CO2 (R10757, EC 2.5.1.74). Catalysed by 1,4-dihydroxy-2-naphthoate polyprenyltransferase: QNK12_24930.
9. Demethylmenaquinol => Menaquinol. Demethylmenaquinol + S-Adenosyl-L-methionine <=> Menaquinol + S-Adenosyl-L-homocysteine (R09736, EC 2.1.1.163). Catalysed by demethylmenaquinone methyltransferase / 2-methoxy-6-polyprenyl-1,4-benzoquinol methylase: QNK12_22005.

## Heme biosynthesis, bacteria, glutamyl-tRNA => coproporphyrin III => heme (module M00926, complete in this genome)
1. L-Glutamyl-tRNA(Glu) => (S)-4-Amino-5-oxopentanoate. L-Glutamyl-tRNA(Glu) + NADPH + H+ <=> (S)-4-Amino-5-oxopentanoate + tRNA(Glu) + NADP+ (R04109, EC 1.2.1.70). Catalysed by glutamyl-tRNA reductase: hemA (QNK12_07480), hemA (QNK12_23925).
2. (S)-4-Amino-5-oxopentanoate => 5-Aminolevulinate. 5-Aminolevulinate <=> (S)-4-Amino-5-oxopentanoate (R02272, EC 5.4.3.8). Catalysed by glutamate-1-semialdehyde 2,1-aminomutase: QNK12_05270, hemL (QNK12_23900).
3. 5-Aminolevulinate => Porphobilinogen. 2 5-Aminolevulinate <=> Porphobilinogen + 2 H2O (R00036, EC 4.2.1.24). Catalysed by porphobilinogen synthase: hemB (QNK12_23905).
4. Porphobilinogen => Hydroxymethylbilane. 4 Porphobilinogen + H2O <=> Hydroxymethylbilane + 4 Ammonia (R00084, EC 2.5.1.61). Catalysed by hydroxymethylbilane synthase: hemC (QNK12_23915).
5. Hydroxymethylbilane => Uroporphyrinogen III. Hydroxymethylbilane <=> Uroporphyrinogen III + H2O (R03165, EC 4.2.1.75). Catalysed by uroporphyrinogen-III synthase: QNK12_10550, QNK12_23910; uroporphyrinogen III methyltransferase / synthase: cobA (QNK12_01750).
6. Uroporphyrinogen III => Coproporphyrinogen III. Uroporphyrinogen III <=> Coproporphyrinogen III + 4 CO2 (R03197, EC 4.1.1.37). Catalysed by uroporphyrinogen decarboxylase: hemE (QNK12_06540).
7. Coproporphyrinogen III => Coproporphyrin III. Coproporphyrinogen III + 3 Oxygen <=> Coproporphyrin III + 3 Hydrogen peroxide (R04178, EC 1.3.3.15). Catalysed by protoporphyrinogen/coproporphyrinogen III oxidase: hemG (QNK12_04905), hemY (QNK12_06550).
8. Coproporphyrin III => Fe-coproporphyrin III. Fe-coproporphyrin III + 2 H+ <=> Coproporphyrin III + Fe2+ (R11329, EC 4.99.1.9). Catalysed by protoporphyrin/coproporphyrin ferrochelatase: hemH (QNK12_06545).
9. Fe-coproporphyrin III => Heme. Fe-coproporphyrin III + 2 Hydrogen peroxide <=> Heme + 2 CO2 + 4 H2O (R11522, EC 1.3.98.5). Catalysed by hydrogen peroxide-dependent heme synthase: QNK12_16750, QNK12_30530.

## Siroheme biosynthesis, glutamyl-tRNA => siroheme (module M00846, complete in this genome)
1. L-Glutamyl-tRNA(Glu) => (S)-4-Amino-5-oxopentanoate. Reaction R04109 (hemA), as in step 1 of module M00926.
2. (S)-4-Amino-5-oxopentanoate => 5-Aminolevulinate. Reaction R02272 (QNK12_05270, hemL), as in step 2 of module M00926.
3. 5-Aminolevulinate => Porphobilinogen. Reaction R00036 (hemB), as in step 3 of module M00926.
4. Porphobilinogen => Hydroxymethylbilane. Reaction R00084 (hemC), as in step 4 of module M00926.
5. Hydroxymethylbilane => Uroporphyrinogen III. Reaction R03165 (QNK12_10550, QNK12_23910, cobA), as in step 5 of module M00926.
6. Uroporphyrinogen III => Precorrin 2. 2 S-Adenosyl-L-methionine + Uroporphyrinogen III <=> 2 S-Adenosyl-L-homocysteine + Precorrin 2 (R03194, EC 2.1.1.107). Catalysed by uroporphyrin-III C-methyltransferase: cobA (QNK12_02430), cobA (QNK12_12865), cobA (QNK12_17965); uroporphyrinogen III methyltransferase / synthase: cobA.
7. Precorrin 2 => Sirohydrochlorin. Precorrin 2 + NAD+ <=> Sirohydrochlorin + NADH + H+ (R03947, EC 1.3.1.76). Catalysed by precorrin-2 dehydrogenase: QNK12_01755.
8. Sirohydrochlorin => Siroheme. Siroheme + 2 H+ <=> Fe2+ + Sirohydrochlorin (R02864, EC 4.99.1.4). Catalysed by sirohydrochlorin ferrochelatase: QNK12_02435.

## Tetrahydrofolate biosynthesis, GTP => THF (module M00126, complete in this genome)
1. GTP => Formamidopyrimidine nucleoside triphosphate. GTP + H2O <=> Formamidopyrimidine nucleoside triphosphate (R00428, EC 3.5.4.16). Catalysed by GTP cyclohydrolase IA: folE (QNK12_22020).
2. Formamidopyrimidine nucleoside triphosphate => 2,5-Diaminopyrimidine nucleoside triphosphate. Formamidopyrimidine nucleoside triphosphate + H2O <=> 2,5-Diaminopyrimidine nucleoside triphosphate + Formate (R05046, EC 3.5.4.16). Catalysed by GTP cyclohydrolase IA: folE.
3. 2,5-Diaminopyrimidine nucleoside triphosphate <=> 2,5-Diamino-6-(5'-triphosphoryl-3',4'-trihydroxy-2'-oxopentyl)-amino-4-oxopyrimidine (R05048, EC 3.5.4.16). Catalysed by GTP cyclohydrolase IA: folE.
4. 2,5-Diamino-6-(5'-triphosphoryl-3',4'-trihydroxy-2'-oxopentyl)-amino-4-oxopyrimidine => 7,8-Dihydroneopterin 3'-triphosphate. 7,8-Dihydroneopterin 3'-triphosphate + H2O <=> 2,5-Diamino-6-(5'-triphosphoryl-3',4'-trihydroxy-2'-oxopentyl)-amino-4-oxopyrimidine (R04639, EC 3.5.4.16). Catalysed by GTP cyclohydrolase IA: folE.
5. 7,8-Dihydroneopterin 3'-triphosphate => Dihydroneopterin phosphate. Reaction R04638.
6. Dihydroneopterin phosphate => 7,8-Dihydroneopterin. Reaction R04621.
* Alternative to steps 5-6: 7,8-Dihydroneopterin 3'-triphosphate => 7,8-Dihydroneopterin. 7,8-Dihydroneopterin 3'-triphosphate + 3 H2O <=> 7,8-Dihydroneopterin + 3 Orthophosphate (R04620, EC 3.1.3.1). Catalysed by alkaline phosphatase: QNK12_02985.
7. 7,8-Dihydroneopterin => 6-(Hydroxymethyl)-7,8-dihydropterin. 7,8-Dihydroneopterin <=> Glycolaldehyde + 6-(Hydroxymethyl)-7,8-dihydropterin (R03504, EC 4.1.2.25). Catalysed by 7,8-dihydroneopterin aldolase/epimerase/oxygenase: folB (QNK12_00410).
8. 6-(Hydroxymethyl)-7,8-dihydropterin => 6-Hydroxymethyl-7,8-dihydropterin diphosphate. ATP + 6-(Hydroxymethyl)-7,8-dihydropterin <=> AMP + 6-Hydroxymethyl-7,8-dihydropterin diphosphate (R03503, EC 2.7.6.3). Catalysed by 2-amino-4-hydroxy-6-hydroxymethyldihydropteridine diphosphokinase: folK (QNK12_00415).
9. From the product of step 7: 6-(Hydroxymethyl)-7,8-dihydropterin => Dihydropteroate. 6-(Hydroxymethyl)-7,8-dihydropterin + 4-Aminobenzoate <=> Dihydropteroate + H2O (R03066, EC 2.5.1.15). Catalysed by dihydropteroate synthase: folP (QNK12_00405).
10. From the product of step 8: 6-Hydroxymethyl-7,8-dihydropterin diphosphate => Dihydropteroate. 6-Hydroxymethyl-7,8-dihydropterin diphosphate + 4-Aminobenzoate <=> Diphosphate + Dihydropteroate (R03067, EC 2.5.1.15). Catalysed by dihydropteroate synthase: folP.
11. Dihydropteroate => Dihydrofolate. ATP + Dihydropteroate + L-Glutamate <=> ADP + Orthophosphate + Dihydrofolate (R02237, EC 6.3.2.12, 6.3.2.17). Catalysed by dihydrofolate synthase / folylpolyglutamate synthase: QNK12_23875.
12. Dihydrofolate <=> Tetrahydrofolate. Tetrahydrofolate + NAD+ <=> Dihydrofolate + NADH + H+ (R00936, EC 1.5.1.3). Catalysed by dihydrofolate reductase: QNK12_21445. Alternatively: Tetrahydrofolate + NADP+ <=> Dihydrofolate + NADPH + H+ (R00939, EC 1.5.1.3). Catalysed by dihydrofolate reductase: QNK12_21445.

## NAD biosynthesis, aspartate => quinolinate => NAD (module M00115, complete in this genome)
1. L-Aspartate => Iminoaspartate. L-Aspartate + Oxygen <=> Iminoaspartate + Hydrogen peroxide (R00481, EC 1.4.3.16). Catalysed by L-aspartate oxidase: nadB (QNK12_23765). Alternatively: L-Aspartate + NAD+ <=> Iminoaspartate + NADH + H+ (R07410, EC 1.4.1.21). Catalysed by aspartate dehydrogenase: nadX (QNK12_10895), nadX (QNK12_17685). Alternatively: L-Aspartate + NADP+ <=> Iminoaspartate + NADPH + H+ (R07407, EC 1.4.1.21). Catalysed by aspartate dehydrogenase: nadX.
2. Iminoaspartate => Quinolinate. Quinolinate + 2 H2O + Orthophosphate <=> Iminoaspartate + Glycerone phosphate (R04292, EC 2.5.1.72). Catalysed by quinolinate synthase: nadA (QNK12_23755).
3. Quinolinate => Nicotinate D-ribonucleotide. Nicotinate D-ribonucleotide + Diphosphate + CO2 <=> Quinolinate + 5-Phospho-alpha-D-ribose 1-diphosphate (R03348, EC 2.4.2.19). Catalysed by nicotinate-nucleotide pyrophosphorylase (carboxylating): nadC (QNK12_23760).
4. Nicotinate D-ribonucleotide => Deamino-NAD+. ATP + Nicotinate D-ribonucleotide <=> Diphosphate + Deamino-NAD+ (R03005, EC 2.7.7.18). Catalysed by nicotinate-nucleotide adenylyltransferase: QNK12_23415.
5. Deamino-NAD+ => NAD+. ATP + Deamino-NAD+ + Ammonia <=> AMP + Diphosphate + NAD+ (R00189, EC 6.3.1.5). Catalysed by NAD+ synthase: nadE (QNK12_26465).

## Pyrimidine ribonucleotide biosynthesis, UMP => UDP/UTP,CDP/CTP (module M00052, complete in this genome)
1. UMP <=> UDP. ATP + UMP <=> ADP + UDP (R00158, EC 2.7.4.22). Catalysed by uridylate kinase: pyrH (QNK12_09065).
2. UDP <=> UTP. ATP + UDP <=> ADP + UTP (R00156, EC 2.7.4.6). Catalysed by nucleoside-diphosphate kinase: ndk (QNK12_21995).
3. UTP => CTP. ATP + UTP + Ammonia <=> ADP + Orthophosphate + CTP (R00571, EC 6.3.4.2). Catalysed by CTP synthase: QNK12_30380. Alternatively: ATP + UTP + L-Glutamine + H2O <=> ADP + Orthophosphate + CTP + L-Glutamate (R00573, EC 6.3.4.2). Catalysed by CTP synthase: QNK12_30380.
4. CTP <=> CDP. ATP + CDP <=> ADP + CTP (R00570, EC 2.7.4.6). Catalysed by nucleoside-diphosphate kinase: ndk.

## Pantothenate biosynthesis, valine/L-aspartate => pantothenate (module M00119, complete in this genome)
1. L-Valine <=> 3-Methyl-2-oxobutanoic acid. L-Valine + 2-Oxoglutarate <=> 3-Methyl-2-oxobutanoic acid + L-Glutamate (R01214, EC 2.6.1.42). Catalysed by branched-chain amino acid aminotransferase: QNK12_04690.
2. 3-Methyl-2-oxobutanoic acid => 2-Dehydropantoate. 5,10-Methylenetetrahydrofolate + 3-Methyl-2-oxobutanoic acid + H2O <=> Tetrahydrofolate + 2-Dehydropantoate (R01226, EC 2.1.2.11). Catalysed by 3-methyl-2-oxobutanoate hydroxymethyltransferase: panB (QNK12_21870).
3. 2-Dehydropantoate => (R)-Pantoate. (R)-Pantoate + NADP+ <=> 2-Dehydropantoate + NADPH + H+ (R02472, EC 1.1.1.169). Catalysed by 2-dehydropantoate 2-reductase: QNK12_08575.
4. New starting compound: L-Aspartate => beta-Alanine. L-Aspartate <=> beta-Alanine + CO2 (R00489, EC 4.1.1.11). Catalysed by aspartate 1-decarboxylase: panD (QNK12_21860).
5. (R)-Pantoate + beta-Alanine => Pantothenate. ATP + (R)-Pantoate + beta-Alanine <=> AMP + Diphosphate + Pantothenate (R02473, EC 6.3.2.1). Catalysed by pantoate--beta-alanine ligase: panC (QNK12_21865).

## Coenzyme A biosynthesis, pantothenate => CoA (module M00120, complete in this genome)
1. Pantothenate => D-4'-Phosphopantothenate. ATP + Pantothenate <=> ADP + D-4'-Phosphopantothenate (R03018, EC 2.7.1.33). Catalysed by type III pantothenate kinase: QNK12_00385; type II pantothenate kinase: coaW (QNK12_11135).
2. D-4'-Phosphopantothenate => (R)-4'-Phosphopantothenoyl-L-cysteine. CTP + D-4'-Phosphopantothenate + L-Cysteine <=> CMP + Diphosphate + (R)-4'-Phosphopantothenoyl-L-cysteine (R04231, EC 6.3.2.5). Catalysed by phosphopantothenoylcysteine decarboxylase / phosphopantothenate---cysteine ligase: coaBC (QNK12_08830).
3. (R)-4'-Phosphopantothenoyl-L-cysteine => Pantetheine 4'-phosphate. (R)-4'-Phosphopantothenoyl-L-cysteine <=> Pantetheine 4'-phosphate + CO2 (R03269, EC 4.1.1.36). Catalysed by phosphopantothenoylcysteine decarboxylase / phosphopantothenate---cysteine ligase: coaBC.
4. Pantetheine 4'-phosphate => Dephospho-CoA. ATP + Pantetheine 4'-phosphate <=> Diphosphate + Dephospho-CoA (R03035, EC 2.7.7.3). Catalysed by pantetheine-phosphate adenylyltransferase: coaD (QNK12_08505).
5. Dephospho-CoA => CoA. ATP + Dephospho-CoA <=> ADP + CoA (R00130, EC 2.7.1.24). Catalysed by dephospho-CoA kinase: coaE (QNK12_24200).

## Molybdenum cofactor biosynthesis, GTP => molybdenum cofactor (module M00880, complete in this genome)
1. GTP => (8S)-3',8-Cyclo-7,8-dihydroguanosine 5'-triphosphate. GTP + S-Adenosyl-L-methionine + Reduced acceptor <=> (8S)-3',8-Cyclo-7,8-dihydroguanosine 5'-triphosphate + 5'-Deoxyadenosine + L-Methionine + Acceptor (R09394, EC 4.1.99.22). Catalysed by GTP 3',8-cyclase: moaA (QNK12_06745).
2. (8S)-3',8-Cyclo-7,8-dihydroguanosine 5'-triphosphate => Precursor Z. (8S)-3',8-Cyclo-7,8-dihydroguanosine 5'-triphosphate + H2O <=> Precursor Z + Diphosphate (R11372, EC 4.6.1.17). Catalysed by cyclic pyranopterin monophosphate synthase: moaC (QNK12_01385).
3. Precursor Z => Molybdopterin. Precursor Z + 2 Thiocarboxy-[sulfur-carrier protein] <=> Molybdopterin + 2 Sulfur-carrier protein (R09395, EC 2.8.1.12). Catalysed by molybdopterin synthase catalytic subunit: QNK12_30560.
4. Molybdopterin => Adenylated molybdopterin. ATP + Molybdopterin <=> Diphosphate + Adenylated molybdopterin (R09726, EC 2.7.7.75). Catalysed by molybdopterin adenylyltransferase: QNK12_24375.
5. Adenylated molybdopterin => Molybdoenzyme molybdenum cofactor. Adenylated molybdopterin + Molybdate <=> Molybdoenzyme molybdenum cofactor + AMP + H2O (R09735, EC 2.10.1.1). Catalysed by molybdopterin molybdotransferase: QNK12_06755.

## Adenine ribonucleotide biosynthesis, IMP => ADP,ATP (module M00049, complete in this genome)
1. IMP => N6-(1,2-Dicarboxyethyl)-AMP. GTP + IMP + L-Aspartate <=> GDP + Orthophosphate + N6-(1,2-Dicarboxyethyl)-AMP (R01135, EC 6.3.4.4). Catalysed by adenylosuccinate synthase: QNK12_31045.
2. N6-(1,2-Dicarboxyethyl)-AMP => AMP. N6-(1,2-Dicarboxyethyl)-AMP <=> Fumarate + AMP (R01083, EC 4.3.2.2). Catalysed by adenylosuccinate lyase: purB (QNK12_01635).
3. AMP => ADP. ATP + AMP <=> 2 ADP (R00127, EC 2.7.4.3). Catalysed by adenylate kinase: QNK12_00775.
4. ADP => ATP. ATP + NDP <=> ADP + Nucleoside triphosphate (R00331, EC 2.7.4.6). Catalysed by nucleoside-diphosphate kinase: ndk.

## C1-unit interconversion, prokaryotes (module M00140, complete in this genome)
1. Tetrahydrofolate => 5,10-Methylenetetrahydrofolate. 5,10-Methylenetetrahydrofolate + Glycine + H2O <=> Tetrahydrofolate + L-Serine (R00945, EC 2.1.2.1). Catalysed by glycine hydroxymethyltransferase: QNK12_16455, glyA (QNK12_24830), glyA (QNK12_30280).
2. 5,10-Methylenetetrahydrofolate <=> 5,10-Methenyltetrahydrofolate. 5,10-Methylenetetrahydrofolate + NADP+ <=> 5,10-Methenyltetrahydrofolate + NADPH (R01220, EC 1.5.1.5). Catalysed by methylenetetrahydrofolate dehydrogenase (NADP+) / methenyltetrahydrofolate cyclohydrolase: QNK12_02975, QNK12_09400.
3. 5,10-Methenyltetrahydrofolate <=> 10-Formyltetrahydrofolate. 5,10-Methenyltetrahydrofolate + H2O <=> 10-Formyltetrahydrofolate + H+ (R01655, EC 3.5.4.9). Catalysed by methylenetetrahydrofolate dehydrogenase (NADP+) / methenyltetrahydrofolate cyclohydrolase: QNK12_02975, QNK12_09400; methenyltetrahydrofolate cyclohydrolase: QNK12_09405.
4. 10-Formyltetrahydrofolate => Tetrahydrofolate. Tetrahydrofolate + Formate + ATP <=> ADP + Orthophosphate + 10-Formyltetrahydrofolate (R00943, EC 6.3.4.3). Catalysed by formate--tetrahydrofolate ligase: QNK12_09395.

## Lipoic acid biosynthesis, animals and bacteria, octanoyl-ACP => dihydrolipoyl-H => dihydrolipoyl-E2 (module M00883, complete in this genome)
1. Octanoyl-[acp] => [Glycine cleavage system H]-N6-octanoyl-L-lysine. Octanoyl-[acp] + Glycine cleavage system H <=> [Glycine cleavage system H]-N6-octanoyl-L-lysine + Acyl-carrier protein (R12428, EC 2.3.1.181). Catalysed by lipoyl(octanoyl) transferase: QNK12_22880.
2. [Glycine cleavage system H]-N6-octanoyl-L-lysine => Dihydrolipoylprotein. [Glycine cleavage system H]-N6-octanoyl-L-lysine + [Fe-S] cluster scaffold protein carrying a [4Fe-4S]2+ cluster + 2 S-Adenosyl-L-methionine + 2 Reduced [2Fe-2S] ferredoxin + 8 H+ <=> Dihydrolipoylprotein + [Fe-S] cluster scaffold protein + 2 Hydrogen sulfide + 4 Fe2+ + 2 L-Methionine + 2 5'-Deoxyadenosine + 2 Oxidized [2Fe-2S] ferredoxin (R12424, EC 2.8.1.8). Catalysed by lipoyl synthase: lipA (QNK12_24795), lipA (QNK12_26265).
3. Dihydrolipoylprotein => Enzyme N6-(dihydrolipoyl)lysine. Dihydrolipoylprotein + Lipoyl-carrier protein E2 <=> Glycine cleavage system H + Enzyme N6-(dihydrolipoyl)lysine (R12432, EC 2.3.1.204). Catalysed by lipoyl-[GcvH]:protein N-lipoyltransferase: QNK12_30520.

## Cobalamin biosynthesis, anaerobic, uroporphyrinogen III => sirohydrochlorin => cobyrinate a,c-diamide (module M00924, partly present)
1. Uroporphyrinogen III => Precorrin 2. Reaction R03194 (cobA), as in step 6 of module M00846.
2. Precorrin 2 => Sirohydrochlorin. Reaction R03947 (QNK12_01755), as in step 7 of module M00846.
3. Sirohydrochlorin => Cobalt-sirohydrochlorin. Sirohydrochlorin + Cobalt ion <=> Cobalt-sirohydrochlorin + 2 H+ (R05807, EC 4.99.1.3). Catalysed by sirohydrochlorin cobaltochelatase: QNK12_18015.
4. Cobalt-sirohydrochlorin => Cobalt-factor III. Cobalt-sirohydrochlorin + S-Adenosyl-L-methionine <=> Cobalt-factor III + S-Adenosyl-L-homocysteine (R05808, EC 2.1.1.151). Catalysed by precorrin-2/cobalt-factor-2 C20-methyltransferase: cobI (QNK12_17990).
5. Cobalt-factor III => Cobalt-precorrin 4. S-Adenosyl-L-methionine + Cobalt-factor III + Reduced acceptor <=> S-Adenosyl-L-homocysteine + Cobalt-precorrin 4 + Acceptor (R11580, EC 2.1.1.272). Catalysed by cobalt-factor III methyltransferase: cobJ (QNK12_18020).
6. Cobalt-precorrin 4 => Cobalt-precorrin 5A. Cobalt-precorrin 4 + S-Adenosyl-L-methionine <=> Cobalt-precorrin 5A + S-Adenosyl-L-homocysteine (R05810, EC 2.1.1.271). Catalysed by precorrin-4/cobalt-precorrin-4 C11-methyltransferase: cobM (QNK12_17985).
7. Cobalt-precorrin 5A => Cobalt-precorrin 5B. Cobalt-precorrin 5A + H2O <=> Cobalt-precorrin 5B + Acetaldehyde (R07772, EC 3.7.1.12). Catalysed by cobalt-precorrin 5A hydrolase: QNK12_17980.
8. Cobalt-precorrin 5B => Cobalt-precorrin 6. Cobalt-precorrin 5B + S-Adenosyl-L-methionine <=> Cobalt-precorrin 6 + S-Adenosyl-L-homocysteine (R07773, EC 2.1.1.195). Catalysed by cobalt-precorrin-5B (C1)-methyltransferase: QNK12_18000.
9. Cobalt-precorrin 6 => Cobalt-dihydro-precorrin 6. Cobalt-precorrin 6 + NADH + H+ <=> Cobalt-dihydro-precorrin 6 + NAD+ (R05812, EC 1.3.1.106). Catalysed by precorrin-6A/cobalt-precorrin-6A reductase: cobK (QNK12_18010).
10. Cobalt-dihydro-precorrin 6 => Cobalt-precorrin 7. Cobalt-dihydro-precorrin 6 + S-Adenosyl-L-methionine <=> Cobalt-precorrin 7 + S-Adenosyl-L-homocysteine + CO2 (R07774, EC 2.1.1.196). Catalysed by precorrin-6B C5,15-methyltransferase / cobalt-precorrin-6B C5,C15-methyltransferase: cbiE (QNK12_17995).
11. Cobalt-precorrin 7 => Cobalt-precorrin 8. Cobalt-precorrin 7 + S-Adenosyl-L-methionine <=> Cobalt-precorrin 8 + S-Adenosyl-L-homocysteine (R07775, EC 2.1.1.289). Catalysed by precorrin-6B C5,15-methyltransferase / cobalt-precorrin-6B C5,C15-methyltransferase: cbiE.
12. Cobalt-precorrin 8 <=> Cobyrinate (R05814, EC 5.4.99.60). Catalysed by precorrin-8X/cobalt-precorrin-8 methylmutase: QNK12_18005.
13. Cobyrinate => Cob(II)yrinate a,c diamide. Cobyrinate + 2 L-Glutamine + 2 ATP + 2 H2O <=> Cob(II)yrinate a,c diamide + 2 L-Glutamate + 2 ADP + 2 Orthophosphate (R05815, EC 6.3.5.11). Catalysed by cobyrinic acid a,c-diamide synthase: QNK12_17975.

## Heme biosynthesis, plants and bacteria, glutamate => heme (module M00121, partly present)
1. L-Glutamate => L-Glutamyl-tRNA(Glu). tRNA(Glu) + L-Glutamate + ATP <=> L-Glutamyl-tRNA(Glu) + Diphosphate + AMP (R05578, EC 6.1.1.24). Catalysed by nondiscriminating glutamyl-tRNA synthetase: gltX (QNK12_00555).
2. L-Glutamyl-tRNA(Glu) => (S)-4-Amino-5-oxopentanoate. Reaction R04109 (hemA), as in step 1 of module M00926.
3. (S)-4-Amino-5-oxopentanoate => 5-Aminolevulinate. Reaction R02272 (QNK12_05270, hemL), as in step 2 of module M00926.
4. 5-Aminolevulinate => Porphobilinogen. Reaction R00036 (hemB), as in step 3 of module M00926.
5. Porphobilinogen => Hydroxymethylbilane. Reaction R00084 (hemC), as in step 4 of module M00926.
6. Hydroxymethylbilane => Uroporphyrinogen III. Reaction R03165 (QNK12_10550, QNK12_23910, cobA), as in step 5 of module M00926.
7. Uroporphyrinogen III => Coproporphyrinogen III. Reaction R03197 (hemE), as in step 6 of module M00926.
8. Coproporphyrinogen III => Protoporphyrinogen IX. Coproporphyrinogen III + 2 S-Adenosyl-L-methionine <=> Protoporphyrinogen IX + 2 CO2 + 2 L-Methionine + 2 5'-Deoxyadenosine (R06895, EC 1.3.98.3). Catalysed by oxygen-independent coproporphyrinogen III oxidase: QNK12_06080, hemW (QNK12_23345).
9. Protoporphyrinogen IX => Protoporphyrin. Protoporphyrinogen IX + 3 Oxygen <=> Protoporphyrin + 3 Hydrogen peroxide (R03222, EC 1.3.3.4). Catalysed by protoporphyrinogen/coproporphyrinogen III oxidase: hemG, hemY.
